Valine, leucine, and isoleucine metabolism in an organism or community that the file does not name
Subsystem of JX_bin_16_pep (JianfengLiu1/Biohydrogen_GEMs_iMeta), a genome-scale metabolic model of an organism or community that the file does not name. It holds 18 reactions and 13 genes.
The model file names no subsystems; reactions are grouped by the subsystem or pathway that their identifiers have in BiGG, VMH, KEGG or MetaCyc, so a group may be only a fragment of its pathway.

1. 2-aceto-2-hydroxybutanoate synthase, EC 2.2.1.6
   2-Oxobutanoate + H+ + Pyruvate => (S)-2-Aceto-2-hydroxybutanoate + CO2  (cytosol)
   Genes: JX_bin_16_GM000076 or JX_bin_16_GM000115 or (JX_bin_16_GM000076 and JX_bin_16_GM000115)
   Rhea 27654, 27655; KEGG R08648; MetaNetX MNXR95260

2. Ketol-acid reductoisomerase (2-Acetolactate), EC 1.1.1.86
   (S)-2-Aceto-2-hydroxybutanoate + H+ + NADPH <=> (R)-2,3-Dihydroxy-3-methylpentanoate + NADP+  (cytosol)
   Genes: JX_bin_16_GM000952
   Rhea 13493, 13494; MetaNetX MNXR100902

3. Dihydroxy-acid dehydratase (2,3-dihydroxy-3-methylpentanoate), EC 4.2.1.9
   (R)-2,3-Dihydroxy-3-methylpentanoate => (S)-3-Methyl-2-oxopentanoate + H2O  (cytosol)
   Rhea 27694, 27695; KEGG R05070; MetaNetX MNXR97359

4. Isoleucine transaminase, EC 2.6.1.42
   2-Oxoglutarate + L-Isoleucine <=> (S)-3-Methyl-2-oxopentanoate + L-Glutamate  (cytosol)
   Genes: JX_bin_16_GM000480
   Rhea 24801, 24802; KEGG R02199; MetaNetX MNXR96228

5. Leucine transaminase, EC 2.6.1.42, 2.6.1.6, 2.6.1.67
   2-Oxoglutarate + L-Leucine <=> 4-Methyl-2-oxopentanoate + L-Glutamate  (cytosol)
   Genes: JX_bin_16_GM000480
   Rhea 18321, 18322; KEGG R01090; MetaNetX MNXR96229

6. Valine transaminase, EC 2.6.1.42, 2.6.1.6
   2-Oxoglutarate + L-Valine <=> 3-Methyl-2-oxobutanoate + L-Glutamate  (cytosol)
   Genes: JX_bin_16_GM000480
   Rhea 24813, 24814; KEGG R01214; MetaNetX MNXR96230

7. 2-isopropylmalate synthase, EC 2.3.3.13
   3-Methyl-2-oxobutanoate + Acetyl-CoA + H2O => 3-Carboxy-3-hydroxy-4-methylpentanoate + CoA + H+  (cytosol)
   Genes: JX_bin_16_GM000947 or JX_bin_16_GM000951
   Rhea 21524, 21525; KEGG R01213; MetaNetX MNXR100879

8. 2-isopropylmalate hydratase, EC 4.2.1.33
   2-Isopropylmaleate + H2O <=> 3-Carboxy-3-hydroxy-4-methylpentanoate  (cytosol)
   Genes: JX_bin_16_GM001525 or (JX_bin_16_GM000949 and JX_bin_16_GM000950) or (JX_bin_16_GM001524 and JX_bin_16_GM001525)
   Rhea 16293, 16294; KEGG R03968; MetaNetX MNXR100826

9. Acetolactate synthase, EC 2.2.1.6
   H+ + 2 Pyruvate => (S)-2-Acetolactate + CO2  (cytosol)
   Genes: JX_bin_16_GM000076 or JX_bin_16_GM000115 or (JX_bin_16_GM000076 and JX_bin_16_GM000115)
   Rhea 25249, 25250; KEGG R00226; MetaNetX MNXR95271

10. Ketol-acid reductoisomerase (2,3-dihydroxy-3-methylbutanoate), EC 1.1.1.383, 1.1.1.86
   (R)-2,3-Dihydroxy-3-methylbutanoate + NADP+ <=> (S)-2-Acetolactate + H+ + NADPH  (cytosol)
   Genes: JX_bin_16_GM000952
   Rhea 22068, 22069; KEGG R04439; MetaNetX MNXR97523

11. Acyl CoA dehydrogenase  isobutyryl CoA, EC 1.3.99.2
   2 Isobutyryl-CoA + O2 => 2 2-Methylprop-2-enoyl-CoA + 2 H2O  (cytosol)
   Genes: JX_bin_16_GM000617
   MetaNetX MNXR95362

12. Dihydroxy-acid dehydratase (2,3-dihydroxy-3-methylbutanoate), EC 4.2.1.9
   (R)-2,3-Dihydroxy-3-methylbutanoate => 3-Methyl-2-oxobutanoate + H2O  (cytosol)
   Rhea 24809, 24810; KEGG R04441; MetaNetX MNXR97358

13. 3-isopropylmalate dehydrogenase, EC 1.1.1.85
   3-Carboxy-2-hydroxy-4-methylpentanoate + NAD+ => 3-Carboxy-4-methyl-2-oxopentanoate + H+ + NADH  (cytosol)
   Genes: JX_bin_16_GM000948
   Rhea 10892, 10893; KEGG R04426; MetaNetX MNXR100878

14. 2-Oxo-4-methyl-3-carboxypentanoate decarboxylation, EC 1.1.1.85
   3-Carboxy-4-methyl-2-oxopentanoate + H+ => 4-Methyl-2-oxopentanoate + CO2  (cytosol)
   Genes: none (spontaneous)
   Rhea 25078, 25079; KEGG R01652; MetaNetX MNXR102180

15. 3-isopropylmalate dehydratase, EC 4.2.1.33
   3-Carboxy-2-hydroxy-4-methylpentanoate <=> 2-Isopropylmaleate + H2O  (cytosol)
   Genes: JX_bin_16_GM001525 or (JX_bin_16_GM000949 and JX_bin_16_GM000950) or (JX_bin_16_GM001524 and JX_bin_16_GM001525)
   Rhea 10676, 10677; KEGG R04001; MetaNetX MNXR100827

16. Isovaleryl CoA synthetase
   3-Methylbutanoic acid + ATP + CoA => AMP + Isovaleryl-CoA + Diphosphate  (cytosol)

17. MB2CFO
   FAD + 2-methylbutanoyl-CoA => Trans-2-Methylbut-2-enoyl-CoA + FADH2 + 4 H+  (cytosol)
   Genes: JX_bin_16_GM000617 or JX_bin_16_GM001226

18. Isoleucine biosynthesi step i
   2-Oxobutanoate + Hydroxy ethyl Thiamin diphosphate => (S)-2-Aceto-2-hydroxybutanoate + Thiamine diphosphate  (cytosol)
   MetaNetX MNXR105294

Genes: JX_bin_16_GM000076, JX_bin_16_GM000115, JX_bin_16_GM000617, JX_bin_16_GM000480, JX_bin_16_GM000948, JX_bin_16_GM001525, JX_bin_16_GM000949, JX_bin_16_GM000950, JX_bin_16_GM001524, JX_bin_16_GM000947, JX_bin_16_GM000951, JX_bin_16_GM000952, JX_bin_16_GM001226